One subsystem of iMS837_ALA_acetate (SBGlab/GEM-Synechococcus-elongatus-PCC-7942-iMS837), a genome-scale metabolic model of Synechococcus elongatus PCC 7942 = FACHB-805: 11 reactions and 33 genes.
The model file names no subsystems; reactions are grouped by the subsystem or pathway that their identifiers have in BiGG, VMH, KEGG or MetaCyc, so a group may be only a fragment of its pathway.

1. NAD(P)H dehydrogenase (plastoquinone-8 & 4 protons)( Thylakoid)
   5 H+ [cytosol] + Plastoquinone-9 [thylakoid membrane] + 2 Reduced ferredoxin [cytosol] => Plastoquinol-9 [thylakoid membrane] + 2 Oxidized ferredoxin [cytosol] + 3 H+ [thylakoid lumen]
   Genes: Synpcc7942_1343 and Synpcc7942_1415 and Synpcc7942_1180 and Synpcc7942_1346 and Synpcc7942_1345 and Synpcc7942_1743 and Synpcc7942_1344 and Synpcc7942_1182 and Synpcc7942_1181 and Synpcc7942_0413 and Synpcc7942_2234 and Synpcc7942_1982 and Synpcc7942_2487 and Synpcc7942_2257 and Synpcc7942_1908 and Synpcc7942_1106 and Synpcc7942_0668 and Synpcc7942_0491 and Synpcc7942_1439 and Synpcc7942_1977

2. Biomass: Cell wall (LPS and peptidoglycan)
   0.694139 O-antigen bound to core oligosaccharide lipid A (Synechococcus elongatus 7942) [extracellular space] + 0.192214 Three linked disacharide pentapeptide murein units (uncrosslinked, middle of chain) [periplasm] => Cell wall component of biomass [cytosol]

3. Sodium transport out via proton antiport (cytoplasm to periplasm)
   Sodium [cytosol] + H+ [periplasm] <=> H+ [cytosol] + Sodium [periplasm]
   Genes: Synpcc7942_2359 or Synpcc7942_0811 or Synpcc7942_1264 or Synpcc7942_0546 or Synpcc7942_0307 or Synpcc7942_2394 or Synpcc7942_2186

4. Methanol reversible transport via diffusion (periplasm)
   Methanol [cytosol] <=> Methanol [periplasm]

5. D-alanine transport back into the cytoplasm
   H2O [cytosol] + ATP [cytosol] + D-Alanine [periplasm] => Orthophosphate [cytosol] + ADP [cytosol] + H+ [cytosol] + D-Alanine [cytosol]
   Genes: Synpcc7942_2236 and Synpcc7942_0822 and Synpcc7942_1169 and Synpcc7942_0445 and Synpcc7942_0821 and Synpcc7942_1305

6. ALA transport periplasm
   α-lineloyl (n-C18:3) [cytosol] <=> α-lineloyl (n-C18:3) [periplasm]

7. ALA transport extracelular
   α-lineloyl (n-C18:3) [periplasm] <=> α-lineloyl (n-C18:3) [extracellular space]

8. OA transport periplasm
   Oleoyl [cytosol] <=> Oleoyl [periplasm]

9. OA transport extracelular
   Oleoyl [periplasm] <=> Oleoyl [extracellular space]

10. Acetate tansporter from p to c
   H+ [periplasm] + acetate [periplasm] <=> H+ [cytosol] + Acetate [cytosol]

11. Glucose tansporter from p to c
   H+ [periplasm] + D-glucose [periplasm] <=> H+ [cytosol] + D-Glucose [cytosol]

Subsystem: Transport